# RNA degradation - Mycobacterium intracellulare subsp. chimaera
KEGG pathway mchi03018
Organism: Mycobacterium intracellulare subsp. chimaera (Prokaryotes > Bacteria > Actinomycetota > Mycobacterium)
Projected from a reference pathway through KEGG orthologs, so not all of it need apply to this organism.
Class: Genetic Information Processing > Folding, sorting and degradation

[Genes]
  AN480_08805: ribonuclease E/G [K08300; EC 3.1.26.12]
  AN480_06410: phosphopyruvate hydratase [K01689; EC 4.2.1.11]
  AN480_18545: polyribonucleotide nucleotidyltransferase [K00962; EC 2.7.7.8]
  AN480_07525: ATP-dependent RNA helicase [K05592; EC 5.6.2.7]
  AN480_07765: transcription termination factor Rho [K03628]
  AN480_18395: ribonuclease J [K12574; EC 3.1.-.-]
  AN480_24515: molecular chaperone DnaK [K04043]
  AN480_22245: chaperonin GroL [K04077; EC 5.6.1.7]
  AN480_24010: chaperonin GroL [K04077; EC 5.6.1.7]
  AN480_19305: RNA degradosome polyphosphate kinase [K00937; EC 2.7.4.1]
  AN480_26645: CCA tRNA nucleotidyltransferase [K00970; EC 2.7.7.19]
